Pathway: Pyrimidine metabolism - Lysinibacillus sp. Ag94
KEGG pathway lyq00240
Organism: Lysinibacillus sp. Ag94 (Prokaryotes > Bacteria > Bacilli > Lysinibacillus)
Projected from a reference pathway through KEGG orthologs, so not all of it need apply to this organism.
Only part of this genome's gene assignments is listed here.
Class: Metabolism > Nucleotide metabolism

Pyrimidine degradation, uracil => beta-alanine, thymine => 3-aminoisobutanoate (module M00046, complete in this genome):
(1) Uracil <=> 5,6-Dihydrouracil. 5,6-Dihydrouracil + NAD+ <=> Uracil + NADH + H+ (R00977, EC 1.3.1.1). Catalysed by dihydropyrimidine dehydrogenase (NAD+) subunit PreA: preA (MY533_06755).
(2) 5,6-Dihydrouracil <=> 3-Ureidopropionate. 5,6-Dihydrouracil + H2O <=> 3-Ureidopropionate (R02269, EC 3.5.2.2). Catalysed by dihydropyrimidinase: hydA (MY533_06745).
(3) 3-Ureidopropionate => beta-Alanine. Reaction R00905.
(4) New starting compound: Thymine <=> (R)-5,6-Dihydrothymine. (R)-5,6-Dihydrothymine + NAD+ <=> Thymine + NADH + H+ (R11026, EC 1.3.1.1). Catalysed by dihydropyrimidine dehydrogenase (NAD+) subunit PreA: preA.
(5) (R)-5,6-Dihydrothymine <=> (R)-3-Ureidoisobutyrate. (R)-5,6-Dihydrothymine + H2O <=> (R)-3-Ureidoisobutyrate (R03055, EC 3.5.2.2). Catalysed by dihydropyrimidinase: hydA.
(6) (R)-3-Ureidoisobutyrate => (R)-3-Amino-2-methylpropanoate. Reaction R04666.

Pyrimidine ribonucleotide biosynthesis, UMP => UDP/UTP,CDP/CTP (module M00052, partly present):
(1) UMP <=> UDP. ATP + UMP <=> ADP + UDP (R00158, EC 2.7.4.22). Catalysed by uridylate kinase: pyrH (MY533_04620).
(2) UDP <=> UTP. ATP + UDP <=> ADP + UTP (R00156, EC 2.7.4.6). Catalysed by nucleoside-diphosphate kinase: ndk (MY533_06545).
(3) UTP => CTP. Reaction R00571 or R00573.
(4) CTP <=> CDP. ATP + CDP <=> ADP + CTP (R00570, EC 2.7.4.6). Catalysed by nucleoside-diphosphate kinase: ndk.

Further reactions:
N-Carbamoyl-L-aspartate <=> (S)-Dihydroorotate. (S)-Dihydroorotate + H2O <=> N-Carbamoyl-L-aspartate (R01993, EC 3.5.2.3). Catalysed by dihydroorotase: MY533_04050.
(S)-Dihydroorotate <=> Orotate. (S)-Dihydroorotate + NAD+ <=> Orotate + H+ + NADH (R01869, EC 1.3.1.14). Catalysed by dihydroorotate dehydrogenase electron transfer subunit: MY533_04065.
Orotate + 5-Phospho-alpha-D-ribose 1-diphosphate <=> Orotidine 5'-phosphate. Orotidine 5'-phosphate + Diphosphate <=> Orotate + 5-Phospho-alpha-D-ribose 1-diphosphate (R01870, EC 2.4.2.10). Catalysed by orotate phosphoribosyltransferase: pyrE (MY533_04080).
Orotidine 5'-phosphate => UMP. Orotidine 5'-phosphate <=> UMP + CO2 (R00965, EC 4.1.1.23). Catalysed by orotidine-5'-phosphate decarboxylase: pyrF (MY533_04075).
dUDP <=> dUTP. ATP + dUDP <=> ADP + dUTP (R02331, EC 2.7.4.6). Catalysed by nucleoside-diphosphate kinase: ndk.
dTMP => dTDP. ATP + dTMP <=> ADP + dTDP (R02094, EC 2.7.4.9). Catalysed by dTMP kinase: tmk (MY533_00210).
dTDP <=> dTTP. ATP + dTDP <=> ADP + dTTP (R02093, EC 2.7.4.6). Catalysed by nucleoside-diphosphate kinase: ndk.
Uracil => UMP. UMP + Diphosphate <=> Uracil + 5-Phospho-alpha-D-ribose 1-diphosphate (R00966, EC 2.4.2.9). Catalysed by uracil phosphoribosyltransferase: upp (MY533_01975); pyrimidine operon attenuation protein / uracil phosphoribosyltransferase: pyrR (MY533_04035).
dUMP => dUDP. ATP + dUMP <=> ADP + dUDP (R02098, EC 2.7.4.9). Catalysed by dTMP kinase: tmk.
CMP <=> CDP. ATP + CMP <=> ADP + CDP (R00512, EC 2.7.4.25). Catalysed by CMP/dCMP kinase: cmk (MY533_06480).
dCDP <=> dCTP. ATP + dCDP <=> ADP + dCTP (R02326, EC 2.7.4.6). Catalysed by nucleoside-diphosphate kinase: ndk.
dCMP <=> dCDP. ATP + dCMP <=> ADP + dCDP (R01665, EC 2.7.4.25). Catalysed by CMP/dCMP kinase: cmk.
2'-Deoxy-5-hydroxymethylcytidine-5'-diphosphate => 2'-Deoxy-5-hydroxymethylcytidine-5'-triphosphate. 2'-Deoxy-5-hydroxymethylcytidine-5'-diphosphate + ATP <=> 2'-Deoxy-5-hydroxymethylcytidine-5'-triphosphate + ADP (R00139, EC 2.7.4.6). Catalysed by nucleoside-diphosphate kinase: ndk.

Modules complete in this genome:
Pyrimidine degradation, uracil => beta-alanine, thymine => 3-aminoisobutanoate (M00046)
